# Cardiolipin Biosynthesis CL(18:1(9Z)/22:5(4Z,7Z,10Z,13Z,16Z)/14:0/18:4(6Z,9Z,12Z,15Z)) (SMP0654853)

Organism: Rattus norvegicus
Category: Metabolite Pathway / Metabolic
Propagated by homology from S

## Description
Cardiolipin (CL) is an important component of the inner mitochondrial membrane where it constitutes about 20% of the total lipid composition. It is essential for the optimal function of numerous enzymes that are involved in mitochondrial energy metabolism (Wikipedia). Cardiolipin biosynthesis occurs mainly in the mitochondria, but there also exists an alternative synthesis route for CDP-diacylglycerol that takes place in the endoplasmic reticulum. This second route may supplement this pathway. All membrane-localized enzymes are coloured dark green in the image. First, dihydroxyacetone phosphate (or glycerone phosphate) from glycolysis is used by the cytosolic enzyme glycerol-3-phosphate dehydrogenase [NAD(+)] to synthesize sn-glycerol 3-phosphate. Second, the mitochondrial outer membrane enzyme glycerol-3-phosphate acyltransferase esterifies an acyl-group to the sn-1 position of sn-glycerol 3-phosphate to form 1-acyl-sn-glycerol 3-phosphate (lysophosphatidic acid or LPA). Third, the enzyme 1-acyl-sn-glycerol-3-phosphate acyltransferase converts LPA into phosphatidic acid (PA or 1,2-diacyl-sn-glycerol 3-phosphate) by esterifying an acyl-group to the sn-2 position of the glycerol backbone. PA is then transferred to the inner mitochondrial membrane to continue cardiolipin synthesis. Fourth, magnesium-dependent phosphatidate cytidylyltransferase catalyzes the conversion of PA into CDP-diacylglycerol. Fifth, CDP-diacylglycerol--glycerol-3-phosphate 3-phosphatidyltransferase synthesizes phosphatidylglycerophosphate (PGP). Sixth, phosphatidylglycerophosphatase and protein-tyrosine phosphatase dephosphorylates PGP to form phosphatidylglycerol (PG). Last, cardiolipin synthase catalyzes the synthesis of cardiolipin by transferring a phosphatidyl group from a second CDP-diacylglycerol to PG. It requires a divalent metal cation cofactor.

## References
PMID 15057822, PMID 22673903, PMID 15489334, PMID 15632090